A KEGG organism pathway
Organism: Novosphingobium sp. PP1Y (Prokaryotes > Bacteria > Alphaproteobacteria > Novosphingobium)
Genes are placed on KEGG's reference pathway by orthology. The organism may not use every step.

## Reaction sequence 1
Step 1: ADP => dADP. dADP + Thioredoxin disulfide + H2O <=> Thioredoxin + ADP (R02017, EC 1.17.4.1). Catalysed by ribonucleoside-diphosphate reductase alpha chain: PP1Y_AT2312; ribonucleoside-diphosphate reductase beta chain: PP1Y_AT2356.
Step 2: dADP <=> dATP. ATP + dADP <=> ADP + dATP (R01137, EC 2.7.4.6). Catalysed by nucleoside-diphosphate kinase: PP1Y_AT20481.
Step 3: New starting compound: GDP => dGDP. dGDP + Thioredoxin disulfide + H2O <=> GDP + Thioredoxin (R02019, EC 1.17.4.1). Catalysed by ribonucleoside-diphosphate reductase alpha chain: PP1Y_AT2312; ribonucleoside-diphosphate reductase beta chain: PP1Y_AT2356.
Step 4: dGDP <=> dGTP. ATP + dGDP <=> ADP + dGTP (R01857, EC 2.7.4.6). Catalysed by nucleoside-diphosphate kinase: PP1Y_AT20481.
Step 5: New starting compound: CDP => dCDP. dCDP + Thioredoxin disulfide + H2O <=> Thioredoxin + CDP (R02024, EC 1.17.4.1). Catalysed by ribonucleoside-diphosphate reductase alpha chain: PP1Y_AT2312; ribonucleoside-diphosphate reductase beta chain: PP1Y_AT2356.
Step 6: dCDP <=> dCTP. ATP + dCDP <=> ADP + dCTP (R02326, EC 2.7.4.6). Catalysed by nucleoside-diphosphate kinase: PP1Y_AT20481.
Step 7: New starting compound: UDP <=> dUDP. dUDP + Thioredoxin disulfide + H2O <=> Thioredoxin + UDP (R02018, EC 1.17.4.1). Catalysed by ribonucleoside-diphosphate reductase alpha chain: PP1Y_AT2312; ribonucleoside-diphosphate reductase beta chain: PP1Y_AT2356.
Step 8: dUDP <=> dUTP. ATP + dUDP <=> ADP + dUTP (R02331, EC 2.7.4.6). Catalysed by nucleoside-diphosphate kinase: PP1Y_AT20481.

## Reaction sequence 2
Step 1: UDP <=> dUDP. Reaction R02018 (PP1Y_AT2312, PP1Y_AT2356), as in step 7 of reaction sequence 1.
Step 2: dUDP <=> dUTP. Reaction R02331 (PP1Y_AT20481), as in step 8 of reaction sequence 1.
Step 3: dUTP => dUMP. dUTP + H2O <=> dUMP + Diphosphate (R02100, EC 3.6.1.23). Catalysed by dUTP diphosphatase: PP1Y_AT33774.
Step 4: dUMP => dTMP. dUMP + 5,10-Methylenetetrahydrofolate <=> Dihydrofolate + dTMP (R02101, EC 2.1.1.45). Catalysed by thymidylate synthase: PP1Y_AT28856.
Step 5: dTMP => dTDP. ATP + dTMP <=> ADP + dTDP (R02094, EC 2.7.4.9). Catalysed by dTMP kinase: PP1Y_AT25984.
Step 6: dTDP <=> dTTP. ATP + dTDP <=> ADP + dTTP (R02093, EC 2.7.4.6). Catalysed by nucleoside-diphosphate kinase: PP1Y_AT20481.

## Reaction sequence 3
Step 1: IMP => Xanthosine 5'-phosphate. IMP + NAD+ + H2O <=> Xanthosine 5'-phosphate + NADH + H+ (R01130, EC 1.1.1.205). Catalysed by IMP dehydrogenase: PP1Y_AT30600.
Step 2: Xanthosine 5'-phosphate => GMP. ATP + Xanthosine 5'-phosphate + Ammonia <=> AMP + Diphosphate + GMP (R01230, EC 6.3.5.2). Catalysed by GMP synthase (glutamine-hydrolysing): PP1Y_AT34828. Alternatively: ATP + Xanthosine 5'-phosphate + L-Glutamine + H2O <=> AMP + Diphosphate + GMP + L-Glutamate (R01231, EC 6.3.5.2). Catalysed by GMP synthase (glutamine-hydrolysing): PP1Y_AT34828.
Step 3: GMP <=> GDP. ATP + GMP <=> ADP + GDP (R00332, EC 2.7.4.8). Catalysed by guanylate kinase: PP1Y_AT8497.
Step 4: GDP <=> GTP. ATP + GDP <=> ADP + GTP (R00330, EC 2.7.4.6). Catalysed by nucleoside-diphosphate kinase: PP1Y_AT20481.

## Reaction sequence 4
Step 1: UMP <=> UDP. ATP + UMP <=> ADP + UDP (R00158, EC 2.7.4.22). Catalysed by uridylate kinase: PP1Y_AT14128.
Step 2: UDP <=> UTP. ATP + UDP <=> ADP + UTP (R00156, EC 2.7.4.6). Catalysed by nucleoside-diphosphate kinase: PP1Y_AT20481.
Step 3: UTP => CTP. ATP + UTP + Ammonia <=> ADP + Orthophosphate + CTP (R00571, EC 6.3.4.2). Catalysed by CTP synthase: PP1Y_AT27040. Alternatively: ATP + UTP + L-Glutamine + H2O <=> ADP + Orthophosphate + CTP + L-Glutamate (R00573, EC 6.3.4.2). Catalysed by CTP synthase: PP1Y_AT27040.
Step 4: CTP <=> CDP. ATP + CDP <=> ADP + CTP (R00570, EC 2.7.4.6). Catalysed by nucleoside-diphosphate kinase: PP1Y_AT20481.

## Reaction sequence 5 (genes listed for only part of it)
Step 1: AMP => IMP. Reaction R00181. No gene is listed for this step.
Step 2: IMP => Inosine. IMP + H2O <=> Inosine + Orthophosphate (R01126, EC 3.1.3.5). Catalysed by 5'-nucleotidase: PP1Y_AT34930; 5'/3'-nucleotidase: PP1Y_AT18449, PP1Y_Mpl3617.
Step 3: From the substrate of step 1: AMP => Adenosine. AMP + H2O <=> Adenosine + Orthophosphate (R00183, EC 3.1.3.5). Catalysed by 5'-nucleotidase: PP1Y_AT34930; 5'/3'-nucleotidase: PP1Y_AT18449, PP1Y_Mpl3617.
Step 4: Adenosine => Inosine. Adenosine + H2O <=> Inosine + Ammonia (R01560, EC 3.5.4.4). Catalysed by purine-nucleoside/S-methyl-5'-thioadenosine phosphorylase / adenosine deaminase: PP1Y_AT1274.
Step 5: Inosine <=> Hypoxanthine. Inosine + Orthophosphate <=> Hypoxanthine + alpha-D-Ribose 1-phosphate (R01863, EC 2.4.2.1). Catalysed by purine-nucleoside/S-methyl-5'-thioadenosine phosphorylase / adenosine deaminase: PP1Y_AT1274.
Step 6: Hypoxanthine => Xanthine. Hypoxanthine + NAD+ + H2O <=> Xanthine + NADH + H+ (R01768, EC 1.17.1.4). Catalysed by xanthine dehydrogenase YagR molybdenum-binding subunit: PP1Y_AT13137; xanthine dehydrogenase YagS FAD-binding subunit: PP1Y_AT13163; xanthine dehydrogenase YagT iron-sulfur-binding subunit: PP1Y_AT13174.
Step 7: Xanthine => Urate. Xanthine + NAD+ + H2O <=> Urate + NADH + H+ (R02103, EC 1.17.1.4). Catalysed by xanthine dehydrogenase YagR molybdenum-binding subunit: PP1Y_AT13137; xanthine dehydrogenase YagS FAD-binding subunit: PP1Y_AT13163; xanthine dehydrogenase YagT iron-sulfur-binding subunit: PP1Y_AT13174.

## Reaction sequence 6
Step 1: IMP => N6-(1,2-Dicarboxyethyl)-AMP. GTP + IMP + L-Aspartate <=> GDP + Orthophosphate + N6-(1,2-Dicarboxyethyl)-AMP (R01135, EC 6.3.4.4). Catalysed by adenylosuccinate synthase: PP1Y_AT19525.
Step 2: N6-(1,2-Dicarboxyethyl)-AMP => AMP. N6-(1,2-Dicarboxyethyl)-AMP <=> Fumarate + AMP (R01083, EC 4.3.2.2). Catalysed by adenylosuccinate lyase: PP1Y_AT30191.
Step 3: AMP <=> ADP. ATP + AMP <=> 2 ADP (R00127, EC 2.7.4.3). Catalysed by adenylate kinase: PP1Y_AT16773, PP1Y_AT17117.
Step 4: ADP <=> ATP. ATP + NDP <=> ADP + Nucleoside triphosphate (R00331, EC 2.7.4.6). Catalysed by nucleoside-diphosphate kinase: PP1Y_AT20481.

## Reaction sequence 7 (genes listed for only part of it)
Step 1: GMP => Guanosine. GMP + H2O <=> Guanosine + Orthophosphate (R01227, EC 3.1.3.5). Catalysed by 5'-nucleotidase: PP1Y_AT34930; 5'/3'-nucleotidase: PP1Y_AT18449, PP1Y_Mpl3617.
Step 2: Guanosine <=> Guanine. Guanosine + Orthophosphate <=> Guanine + alpha-D-Ribose 1-phosphate (R02147, EC 2.4.2.1). Catalysed by purine-nucleoside/S-methyl-5'-thioadenosine phosphorylase / adenosine deaminase: PP1Y_AT1274.
Step 3: Guanine => Xanthine. Reaction R01676. No gene is listed for this step.
Step 4: Xanthine => Urate. Reaction R02103 (PP1Y_AT13137, PP1Y_AT13163, PP1Y_AT13174), as in step 7 of reaction sequence 5.

## Further reactions
- AMP => Adenine. AMP + H2O <=> Adenine + D-Ribose 5-phosphate (R00182, EC 3.2.2.4). Catalysed by AMP nucleosidase: PP1Y_AT21154.
- Adenine <=> AMP. AMP + Diphosphate <=> Adenine + 5-Phospho-alpha-D-ribose 1-diphosphate (R00190, EC 2.4.2.7). Catalysed by adenine phosphoribosyltransferase: PP1Y_AT1308.
- dGTP => Deoxyguanosine. dGTP + H2O <=> Deoxyguanosine + Triphosphate (R01856, EC 3.1.5.1). Catalysed by dGTPase: PP1Y_AT27989.
- dGMP => Deoxyguanosine. dGMP + H2O <=> Deoxyguanosine + Orthophosphate (R01968, EC 3.1.3.5). Catalysed by 5'-nucleotidase: PP1Y_AT34930; 5'/3'-nucleotidase: PP1Y_AT18449, PP1Y_Mpl3617.
- dGMP <=> dGDP. ATP + dGMP <=> ADP + dGDP (R02090, EC 2.7.4.8). Catalysed by guanylate kinase: PP1Y_AT8497.
- Cytosine => Uracil. Cytosine + H2O <=> Uracil + Ammonia (R00974, EC 3.5.4.1). Catalysed by cytosine/creatinine deaminase: PP1Y_Mpl11358.
- UMP => Uridine. UMP + H2O <=> Uridine + Orthophosphate (R00963, EC 3.1.3.5). Catalysed by 5'-nucleotidase: PP1Y_AT34930; 5'/3'-nucleotidase: PP1Y_AT18449, PP1Y_Mpl3617.
- CMP => Cytidine. CMP + H2O <=> Cytidine + Orthophosphate (R00511, EC 3.1.3.5). Catalysed by 5'-nucleotidase: PP1Y_AT34930; 5'/3'-nucleotidase: PP1Y_AT18449, PP1Y_Mpl3617.
- CMP <=> CDP. ATP + CMP <=> ADP + CDP (R00512, EC 2.7.4.25). Catalysed by CMP/dCMP kinase: PP1Y_AT13971, PP1Y_Mpl9878.
- Cytidine => Uridine. Cytidine + H2O <=> Uridine + Ammonia (R01878, EC 3.5.4.5). Catalysed by cytidine deaminase: PP1Y_AT19395.
- dUMP => dUDP. ATP + dUMP <=> ADP + dUDP (R02098, EC 2.7.4.9). Catalysed by dTMP kinase: PP1Y_AT25984.
- dUMP => Deoxyuridine. dUMP + H2O <=> Deoxyuridine + Orthophosphate (R02102, EC 3.1.3.5). Catalysed by 5'-nucleotidase: PP1Y_AT34930; 5'/3'-nucleotidase: PP1Y_AT18449, PP1Y_Mpl3617.
- Deoxyuridine => dUMP. ATP + Deoxyuridine <=> ADP + dUMP (R02099, EC 2.7.1.21). Catalysed by thymidine kinase: PP1Y_AT11269.
- dCMP => Deoxycytidine. dCMP + H2O <=> Deoxycytidine + Orthophosphate (R01664, EC 3.1.3.5). Catalysed by 5'-nucleotidase: PP1Y_AT34930; 5'/3'-nucleotidase: PP1Y_AT18449, PP1Y_Mpl3617.
- dCMP <=> dCDP. ATP + dCMP <=> ADP + dCDP (R01665, EC 2.7.4.25). Catalysed by CMP/dCMP kinase: PP1Y_AT13971, PP1Y_Mpl9878.
- Deoxycytidine => Deoxyuridine. Deoxycytidine + H2O <=> Deoxyuridine + Ammonia (R02485, EC 3.5.4.5). Catalysed by cytidine deaminase: PP1Y_AT19395.
- dCTP => dUTP. dCTP + H2O <=> dUTP + Ammonia (R02325, EC 3.5.4.13). Catalysed by dCTP deaminase: PP1Y_AT4585.
- dTMP => Thymidine. dTMP + H2O <=> Thymidine + Orthophosphate (R01569, EC 3.1.3.5). Catalysed by 5'-nucleotidase: PP1Y_AT34930; 5'/3'-nucleotidase: PP1Y_AT18449, PP1Y_Mpl3617.
- Thymidine => dTMP. ATP + Thymidine <=> ADP + dTMP (R01567, EC 2.7.1.21). Catalysed by thymidine kinase: PP1Y_AT11269.
- Thymidine <=> Thymine. Thymidine + Orthophosphate <=> Thymine + 2-Deoxy-D-ribose 1-phosphate (R01570, EC 2.4.2.4). Catalysed by thymidine phosphorylase: PP1Y_AT24020, PP1Y_Mpl6073.
- dTTP => dTMP. dTTP + H2O <=> dTMP + Diphosphate (R11323, EC 3.6.1.9, 3.6.1.-). Catalysed by nucleoside triphosphate diphosphatase: PP1Y_AT26046; nucleoside triphosphate pyrophosphatase: PP1Y_AT28560, PP1Y_AT37293.
- Adenosine <=> Adenine. Adenosine + Orthophosphate <=> Adenine + alpha-D-Ribose 1-phosphate (R01561, EC 2.4.2.1). Catalysed by purine-nucleoside/S-methyl-5'-thioadenosine phosphorylase / adenosine deaminase: PP1Y_AT1274.
- Xanthosine 5'-phosphate => Xanthosine. Xanthosine 5'-phosphate + H2O <=> Xanthosine + Orthophosphate (R02719, EC 3.1.3.5). Catalysed by 5'-nucleotidase: PP1Y_AT34930; 5'/3'-nucleotidase: PP1Y_AT18449, PP1Y_Mpl3617.
- ATP => AMP. ATP + H2O <=> AMP + Diphosphate (R00087, EC 3.6.1.9). Catalysed by nucleoside triphosphate diphosphatase: PP1Y_AT26046.
- GTP => GMP. GTP + H2O <=> GMP + Diphosphate (R00426, EC 3.6.1.9). Catalysed by nucleoside triphosphate diphosphatase: PP1Y_AT26046.
- UTP => UMP. UTP + H2O <=> UMP + Diphosphate (R00662, EC 3.6.1.9, 3.6.1.-). Catalysed by nucleoside triphosphate diphosphatase: PP1Y_AT26046; nucleoside triphosphate pyrophosphatase: PP1Y_AT28560, PP1Y_AT37293.
- CTP => CMP. CTP + H2O <=> CMP + Diphosphate (R00515, EC 3.6.1.9, 3.6.1.-). Catalysed by nucleoside triphosphate diphosphatase: PP1Y_AT26046; nucleoside triphosphate pyrophosphatase: PP1Y_AT28560, PP1Y_AT37293.
- XTP => Xanthosine 5'-phosphate. XTP + H2O <=> Xanthosine 5'-phosphate + Diphosphate (R02720, EC 3.6.1.66). Catalysed by XTP/dITP diphosphohydrolase: PP1Y_AT25532.
- dIDP <=> dITP. ATP + dIDP <=> ADP + dITP (R03530, EC 2.7.4.6). Catalysed by nucleoside-diphosphate kinase: PP1Y_AT20481.
- dITP => 2'-Deoxyinosine 5'-phosphate. dITP + H2O <=> 2'-Deoxyinosine 5'-phosphate + Diphosphate (R03531, EC 3.6.1.66). Catalysed by XTP/dITP diphosphohydrolase: PP1Y_AT25532.
- 2'-Deoxyinosine 5'-phosphate => Deoxyinosine. 2'-Deoxyinosine 5'-phosphate + H2O <=> Deoxyinosine + Orthophosphate (R12958, EC 3.1.3.5). Catalysed by 5'-nucleotidase: PP1Y_AT34930; 5'/3'-nucleotidase: PP1Y_AT18449, PP1Y_Mpl3617.
- IDP <=> ITP. ATP + IDP <=> ADP + ITP (R00722, EC 2.7.4.6). Catalysed by nucleoside-diphosphate kinase: PP1Y_AT20481.
- dAMP <=> dADP. ATP + dAMP <=> ADP + dADP (R01547, EC 2.7.4.3). Catalysed by adenylate kinase: PP1Y_AT16773, PP1Y_AT17117.
- dAMP => Deoxyadenosine. dAMP + H2O <=> Deoxyadenosine + Orthophosphate (R02088, EC 3.1.3.5). Catalysed by 5'-nucleotidase: PP1Y_AT34930; 5'/3'-nucleotidase: PP1Y_AT18449, PP1Y_Mpl3617.

This pathway is Nucleotide metabolism - Novosphingobium sp. PP1Y.
KEGG pathway npp01232
Class: Pathway map

## Modules complete in this genome
- Adenine ribonucleotide biosynthesis, IMP => ADP,ATP (M00049)
- Guanine ribonucleotide biosynthesis, IMP => GDP,GTP (M00050)
- Pyrimidine ribonucleotide biosynthesis, UMP => UDP/UTP,CDP/CTP (M00052)
- Deoxyribonucleotide biosynthesis, ADP/GDP/CDP/UDP => dATP/dGTP/dCTP/dUTP (M00053)
- Pyrimidine deoxyribonucleotide biosynthesis, UDP => dTTP (M00938)
- Adenine ribonucleotide degradation, AMP => Urate (M00958)
